AGORA2 Salmonella enterica subsp enterica serovar Heidelberg str 41563: Cell wall biosynthesis
Organism: Salmonella enterica subsp enterica serovar Heidelberg str 41563
38 reactions and 39 genes.

- CMP + 2 H+ + Plasmenylethanolamine <=> 1-Alkenyl-2-acylglycerol + CDP-ethanolamine(1-) in the cytosol. R07384, encoded by WP_000964138.1 or SEEH1563_RS44895. MetaNetX MNXR17268.
- Ethanolamine => Acetaldehyde + Ammonium in the cytosol. Ethanolamine ammonia-lyase (EC 4.3.1.7), encoded by SEEH1563_RS29565 or (SEEH1563_RS29560 or WP_000372343.1) or (SEEH1563_RS46160 or WP_000423763.1). Rhea 15316; KEGG R00749; MetaNetX MNXR97968.
- Ethanolamine + phosphate => (2-Aminoethyl)phosphonate + Hydrogen peroxide in the cytosol. Ethanolamine phosphorylase (EC 4.99.1.-), encoded by SEEH1563_RS39005 or SEEH1563_RS38100. MetaNetX MNXR15609.
- Acetyl-CoA + D-Glucosamine 1-phosphate => N-Acetyl-D-glucosamine 1-phosphate + CoA + H+ in the cytosol. glucosamine-1-phosphate N-acetyltransferase (EC 2.3.1.157), encoded by 1124941.3.2411_5_4.peg. MetaNetX MNXR2417.
- ATP + Ammonium + Undecaprenyl-diphospho-N-acetylmuramoyl-(N-acetylglucosamine)-L-alanyl-D-glutamyl-L-lysyl-D-alanyl-D-alanine => ADP + H+ + phosphate + Undecaprenyl-diphospho-N-acetylmuramoyl-(N-acetylglucosamine)-L-alanyl-D-glutaminyl-L-lysyl-D-alanyl-D-alanine in the cytosol. glutamine synthetase (uaaAgld) (EC 6.3.1.2), encoded by SEEH1563_RS32195. MetaNetX MNXR83019.
- Glycerol 3-phosphate + fa6coa,Iso-C16:0 CoA Isohexadecanoyl-CoA <=> 1-hexadecanoyl-sn-glycerol 3-phosphate + CoA in the cytosol. Hexadecanoyl(palmitoyl)-glycerol-3-phosphate O-acyltransferase, encoded by (SEEH1563_RS47250 or WP_001272784.1) or (SEEH1563_RS45960 and SEEH1563_RS43975). MetaNetX MNXR80496.
- D-Glucosamine 1-phosphate <=> D-Glucosamine 6-phosphate in the cytosol. phosphoglucosamine mutase (EC 5.4.2.10), encoded by 1124941.3.819_3.peg. MetaNetX MNXR4183.
- Glycerol 3-phosphate + Stearoyl-CoA (n-C18:0CoA) => 1-octadecanoyl-sn-glycerol 3-phosphate + CoA in the cytosol. Stearoyl-glycerol-3-phosphate O-acyltransferase, encoded by (WP_001272784.1 or SEEH1563_RS47250) or (SEEH1563_RS45960 and SEEH1563_RS43975). MetaNetX MNXR92341.
- Glycerol 3-phosphate + Tetradecanoyl-CoA (n-C14:0CoA) <=> 1-tetradecanoyl-sn-glycerol 3-phosphate + CoA in the cytosol. Tetradecanoyl-CoA(myristoyl)-glycerol-3-phosphate O-acyltransferase, encoded by (WP_001272784.1 or SEEH1563_RS47250) or (SEEH1563_RS43975 and SEEH1563_RS45960). MetaNetX MNXR28660.
- dTDP-4-dehydro-6-deoxy-alpha-D-glucose(2-) + L-glutamate => 2-Oxoglutarate + dTDP-4-amino-4,6-dideoxy-D-galactose in the cytosol. dTDP-4-amino-4,6-dideoxy-D-glucose transaminase (EC 2.6.1.59), encoded by SEEH1563_RS31975. MetaNetX MNXR76035.
- Acetyl-CoA + dTDP-4-amino-4,6-dideoxy-D-galactose => CoA + dTDP-4-acetamido-4,6-dideoxy-D-galactose + H+ in the cytosol. dTDP-4-amino-4,6-dideoxy-D-glucose acetyltransferase (EC 2.3.1.210), encoded by SEEH1563_RS31980. MetaNetX MNXR94268.
- dTDP-4-dehydro-6-deoxy-alpha-D-glucose(2-) => dTDP-4-dehydro-6-deoxy-L-mannose(2-) in the cytosol. DTDP-4-Dehydrorhamnose 3, 5-Epimerase (EC 5.1.3.13), encoded by SEEH1563_RS41875 or WP_001519907.1. MetaNetX MNXR74752.
- Myristoyllipoteichoic acid (n=24), linked, unsubstituted + 24 UDP-N-acetyl-alpha-D-glucosamine(2-) <=> 24 H+ + Myristoyllipoteichoic acid (n=24), linked, N-acetyl-D-glucosamine + 24 UDP in the cytosol. myristoyl-lipoteichoic acid synthesis (n=24), linked, N-acetylglucosamine substituted (EC 2.7.8.-), encoded by SEEH1563_RS32010. MetaNetX MNXR67455.
- Palmitoyllipoteichoic acid (n=24), linked, unsubstituted + 24 UDP-N-acetyl-alpha-D-glucosamine(2-) <=> 24 H+ + Palmitoyllipoteichoic acid (n=24), linked, N-acetyl-D-glucosamine + 24 UDP in the cytosol. palmitoyl-lipoteichoic acid synthesis (n=24), linked, N-acetylglucosamine substituted (EC 2.7.8.-), encoded by SEEH1563_RS32010. MetaNetX MNXR67454.
- Stearoyllipoteichoic acid (n=24), linked, unsubstituted + 24 UDP-N-acetyl-alpha-D-glucosamine(2-) <=> 24 H+ + Stearoyllipoteichoic acid (n=24), linked, N-acetyl-D-glucosamine + 24 UDP in the cytosol. stearoyl-lipoteichoic acid synthesis (n=24), linked, N-acetylglucosamine substituted (EC 2.7.8.-), encoded by SEEH1563_RS32010. MetaNetX MNXR67456.
- Anteisopentadecanoyllipoteichoic acid (n=24), linked, unsubstituted + 24 UDP-N-acetyl-alpha-D-glucosamine(2-) <=> Anteisopentadecanoyllipoteichoic acid (n=24), linked, N-acetyl-D-glucosamine + 24 H+ + 24 UDP in the cytosol. anteisopentadecanoyl-lipoteichoic acid synthesis (n=24), linked, N-acetylglucosamine substituted (EC 2.7.8.-), encoded by SEEH1563_RS32010. MetaNetX MNXR67461.
- Anteisoheptadecanoyllipoteichoic acid (n=24), linked, unsubstituted + 24 UDP-N-acetyl-alpha-D-glucosamine(2-) <=> Anteisoheptadecanoyllipoteichoic acid (n=24), linked, N-acetyl-D-glucosamine + 24 H+ + 24 UDP in the cytosol. anteisoheptadecanoyl-lipoteichoic acid synthesis (n=24), linked, N-acetylglucosamine substituted (EC 2.7.8.-), encoded by SEEH1563_RS32010. MetaNetX MNXR67458.
- Isotetradecanoyllipoteichoic acid (n=24), linked, unsubstituted + 24 UDP-N-acetyl-alpha-D-glucosamine(2-) <=> 24 H+ + Isotetradecanoyllipoteichoic acid (n=24), linked, N-acetyl-D-glucosamine + 24 UDP in the cytosol. isotetradecanoyl-lipoteichoic acid synthesis (n=24), linked, N-acetylglucosamine substituted (EC 2.7.8.-), encoded by SEEH1563_RS32010. MetaNetX MNXR67459.
- Isopentadecanoyllipoteichoic acid (n=24), linked, unsubstituted + 24 UDP-N-acetyl-alpha-D-glucosamine(2-) <=> 24 H+ + Isopentadecanoyllipoteichoic acid (n=24), linked, N-acetyl-D-glucosamine + 24 UDP in the cytosol. isopentadecanoyl-lipoteichoic acid synthesis (n=24), linked, N-acetylglucosamine substituted (EC 2.7.8.-), encoded by SEEH1563_RS32010. MetaNetX MNXR67460.
- Isohexadecanoyllipoteichoic acid (n=24), linked, unsubstituted + 24 UDP-N-acetyl-alpha-D-glucosamine(2-) <=> 24 H+ + Isohexadecanoyllipoteichoic acid (n=24), linked, N-acetyl-D-glucosamine + 24 UDP in the cytosol. isohexadecanoyl-lipoteichoic acid synthesis (n=24), linked, N-acetylglucosamine substituted (EC 2.7.8.-), encoded by SEEH1563_RS32010. MetaNetX MNXR67462.
- Isoheptadecanoyllipoteichoic acid (n=24), linked, unsubstituted + 24 UDP-N-acetyl-alpha-D-glucosamine(2-) <=> 24 H+ + Isoheptadecanoyllipoteichoic acid (n=24), linked, N-acetyl-D-glucosamine + 24 UDP in the cytosol. isoheptadecanoyl-lipoteichoic acid synthesis (n=24), linked, N-acetylglucosamine substituted (EC 2.7.8.-), encoded by SEEH1563_RS32010. MetaNetX MNXR67457.
- H+ + NADPH + UDP-N-acetyl-3-O-(1-carboxyvinyl)-D-glucosamine => NADP+ + UDP-N-acetylmuramate in the cytosol. UDP-N-acetylenolpyruvoylglucosamine reductase (EC 1.1.1.158), encoded by SEEH1563_RS40975 or WP_000149795.1. MetaNetX MNXR55988.
- L-alanine + ATP + UDP-N-acetylmuramate => ADP + H+ + phosphate + UDP-N-acetylmuramoyl-L-alanine in the cytosol. UDP-N-acetylmuramoyl-L-alanine synthetase (EC 6.3.2.8), encoded by SEEH1563_RS44875 or (WP_000167221.1 or WP_000919206.1). MetaNetX MNXR55986.
- ATP + D-Glutamate + UDP-N-acetylmuramoyl-L-alanine => ADP + H+ + phosphate + UDP-N-acetylmuramoyl-L-alanyl-D-glutamate in the cytosol. UDP-N-acetylmuramoyl-L-alanyl-D-glutamate synthetase (EC 6.3.2.9), encoded by SEEH1563_RS44890. MetaNetX MNXR5205.
- ATP + L-lysine + UDP-N-acetylmuramoyl-L-alanyl-D-glutamate <=> ADP + H+ + phosphate + UDP-N-acetylmuramoyl-L-alanyl-alpha-D-glutamyl-L-lysine in the cytosol. UDP-N-acetylmuramoyl-L-alanyl-D-glutamate:L-lysine ligase, encoded by SEEH1563_RS43250 or WP_001531806.1.
- meso-2,6-Diaminoheptanedioate + ATP + UDP-N-acetylmuramoyl-L-alanyl-D-glutamate => ADP + H+ + phosphate + UDP-N-acetylmuramoyl-L-alanyl-D-gamma-glutamyl-meso-2,6-diaminopimelate in the cytosol. UDP-N-acetylmuramoyl-L-alanyl-D-glutamyl-meso-2,6-diaminopimelate synthetase (EC 6.3.2.13), encoded by SEEH1563_RS44905. MetaNetX MNXR5186.
- D-Alanyl-D-alanine + ATP + UDP-N-acetylmuramoyl-L-alanyl-D-gamma-glutamyl-meso-2,6-diaminopimelate => ADP + H+ + phosphate + UDP-N-acetylmuramoyl-L-alanyl-D-glutamyl-meso-2,6-diaminopimeloyl-D-alanyl-D-alanine in the cytosol. UDP-N-acetylmuramoyl-L-alanyl-D-glutamyl-meso-2,6-diaminopimeloyl-D-alanyl-D-alanine synthetase (EC 6.3.2.15), no gene assigned. MetaNetX MNXR5251.
- Undecaprenyl phosphate + UDP-N-acetylmuramoyl-L-alanyl-D-glutamyl-meso-2,6-diaminopimeloyl-D-alanyl-D-alanine => Undecaprenyl-diphospho-N-acetylmuramoyl-L-alanyl-D-glutamyl-meso-2,6-diaminopimeloyl-D-alanyl-D-alanine + UMP in the cytosol. phospho-N-acetylmuramoyl-pentapeptide-transferase (meso-2,6-diaminopimelate) (EC 2.7.8.13), encoded by SEEH1563_RS44895 or WP_000964138.1. MetaNetX MNXR4101.
- UDP-N-acetyl-alpha-D-glucosamine(2-) + Undecaprenyl-diphospho-N-acetylmuramoyl-L-alanyl-D-glutamyl-meso-2,6-diaminopimeloyl-D-alanyl-D-alanine => H+ + Undecaprenyl-diphospho-N-acetylmuramoyl-(N-acetylglucosamine)-L-ala-D-glu-meso-2,6-diaminopimeloyl-D-ala-D-ala + UDP in the cytosol. UDP-N-acetylglucosamine-N-acetylmuramyl-(pentapeptide)pyrophosphoryl-undecaprenol N-acetylglucosamine transferase (EC 2.4.1.227), encoded by WP_000016613.1 or SEEH1563_RS44880. MetaNetX MNXR55985.
- ATP + Ammonium + Undecaprenyl-diphospho-N-acetylmuramoyl-(N-acetylglucosamine)-L-ala-D-glu-meso-2,6-diaminopimeloyl-D-ala-D-ala => ADP + H+ + phosphate + Undecaprenyl-diphospho-N-acetylmuramoyl-(N-acetylglucosamine)-L-alanyl-D-glutaminyl-meso-2,6-diaminopimeloyl-D-alanyl-D-alanine in the cytosol. glutamine synthetase (uaagmda) (EC 6.3.1.2), encoded by SEEH1563_RS32195. MetaNetX MNXR83021.
- Peptidoglycan polymer (n-1 subunits) + H+ + Undecaprenyl-diphospho-N-acetylmuramoyl-(N-acetylglucosamine)-L-ala-D-glu-meso-2,6-diaminopimeloyl-D-ala-D-ala => Peptidoglycan polymer (n subunits) + CO2 + Undecaprenyl diphosphate in the cytosol. Peptidoglycan subunit synthesis, encoded by SEEH1563_RS39080 or SEEH1563_RS44500. MetaNetX MNXR67415.
- H2O + Undecaprenyl diphosphate => H+ + phosphate + Undecaprenyl phosphate in the cytosol. undecaprenyl-diphosphatase (EC 3.6.1.27), encoded by WP_001531378.1 or SEEH1563_RS43965 or WP_001281933.1. MetaNetX MNXR55989.
- UDP-N-acetyl-alpha-D-glucosamine(2-) + Undecaprenyl phosphate => UMP + Undecaprenyl diphospho N-acetyl-glucosamine in the cytosol. UDP-N-acetylglucosamine:undecaprenylphosphate N-acetylglucosamine -1-phosphate transferase (EC 2.7.8.33), encoded by SEEH1563_RS32010. MetaNetX MNXR81467.
- UDP-N-acetylmuramoyl-L-alanyl-gamma-D-glutamyl-L-lysyl-D-alanyl-D-alanine + Undecaprenyl phosphate => Undecaprenyl-diphospho-N-acetylmuramoyl-L-alanyl-gamma-D-glutamyl-L-lysyl-D-alanyl-D-alanine + UMP in the cytosol. phospho-N-acetylmuramoyl-pentapeptide-transferase (gamma-glutamate) (EC 2.7.8.13), encoded by WP_000964138.1 or SEEH1563_RS44895. MetaNetX MNXR55822.
- Undecaprenyl-diphospho-N-acetylmuramoyl-L-alanyl-gamma-D-glutamyl-L-lysyl-D-alanyl-D-alanine + UDP-N-acetyl-alpha-D-glucosamine(2-) => H+ + Undecaprenyl-diphospho-N-acetylmuramoyl-(N-acetylglucosamine)-L-alanyl-gamma-D-glutamyl-L-lysyl-D-alanyl-D-alanine + UDP in the cytosol. UDP-N-acetylglucosamine-N-acetylmuramyl-(pentapeptide)pyrophosphoryl-undecaprenol N-acetylglucosamine transferase (EC 2.4.1.227), encoded by SEEH1563_RS44880 or WP_000016613.1. MetaNetX MNXR55984.
- ATP + Ammonium + Undecaprenyl-diphospho-N-acetylmuramoyl-(N-acetylglucosamine)-L-alanyl-gamma-D-glutamyl-L-lysyl-D-alanyl-D-alanine => ADP + H+ + phosphate + Undecaprenyl-diphospho-N-acetylmuramoyl-(N-acetylglucosamine)-L-alanyl-D-isoglutaminyl-L-lysyl-D-alanyl-D-alanine in the cytosol. glutamine synthetase (uaaGgla) (EC 6.3.1.2), encoded by SEEH1563_RS32195. MetaNetX MNXR83020.
- Farnesyl diphosphate + 8 Isopentenyl diphosphate => 8 Diphosphate + Undecaprenyl diphosphate in the cytosol. Undecaprenyl diphosphate synthase (EC 2.5.1.31), encoded by SEEH1563_RS44350. MetaNetX MNXR55990.
- 2-Octaprenyl-6-methoxy-1,4-benzoquinone + S-Adenosyl-L-methionine => 2-Octaprenyl-3-methyl-6-methoxy-1,4-benzoquinone + S-Adenosyl-L-homocysteine + H+ in the cytosol. URFGTT (EC 2.1.1.-), encoded by 1124941.3.1409_13.peg. MetaNetX MNXR56039.